One subsystem of R_reduced_model_CF_ZeLa_P4_Bio145 (LewisLabUCSD/iCHO3K), a genome-scale metabolic model of an organism or community that the file does not name: 10 reactions and 130 genes.

1. ATP synthase (four protons for one ATP), EC 3.6.3.14
   adp c10h12n5o10p2 [mitochondrion] + phosphate [mitochondrion] + 4 proton [mitochondrial intermembrane space] => h2o [mitochondrion] + 3 proton [mitochondrion] + atp c10h12n5o13p3 [mitochondrion]
   Genes: Atp5f1a and Atp5f1b and LOC100760824 and Atp5f1d and (Atp5f1e or LOC100762406) and ATP6 and Atp5pb and (Atp5mc2 or LOC100771114 or Atp5mc1 or Atp5mc3) and Atp5pd and Atp5me and Atp5mf and (Atp5mg or LOC100769978) and Atp5pf and ATP8 and Atpaf1 and Atpaf2

2. Complex II reaction for respiratory chain
   ubiquinone-10 + flavin adenine dinucleotide reduced => ubiquinol-10 + flavin adenine dinucleotide oxidized  (mitochondrion)
   Genes: Etfdh or (Etfb and Etfa)

3. glycerophosphate shuttle for trasnfer of reducing equivalents
   flavin adenine dinucleotide oxidized + glycerol 3-phosphate => flavin adenine dinucleotide reduced + dihydroxyacetone phosphate  (mitochondrion)

4. NADH dehydrogenase, mitochondrial
   5 proton [mitochondrion] + nicotinamide adenine dinucleotide - reduced [mitochondrion] + ubiquinone-10 [mitochondrion] => nicotinamide adenine dinucleotide [mitochondrion] + ubiquinol-10 [mitochondrion] + 4 proton [mitochondrial intermembrane space]
   Genes: Ndufa9 and Ndufs3 and Ndufb11 and Ndufa13 and Ndufa10 and Ndufa1 and Ndufb4 and Ndufc1 and Ndufa12 and Ndufb10 and Ndufa11 and Ndufb7 and Ndufa5 and Ndufs4 and LOC103160345 and Ndufs7 and Ndufb2 and Ndufaf6 and Ndufv3 and Ndufs5 and Ndufb6 and Ndufs2 and Ndufb3 and Ndufaf4 and Ndufa4l2 and LOC100770644 and Ndufaf5 and Ndufaf7 and Ndufv2 and Ndufb8 and Ndufa6 and Ndufb5 and LOC100754039 and Ndufa3 and Ndufs8 and Ndufv1 and Ndufa2 and Ndufc2 and Ndufa7 and Ndufaf3 and Ndufa8 and LOC100768089 and Ndufs6 and LOC100759795 and LOC100775032 and ND1 and ND2 and ND3 and ND4L and ND4 and ND5 and ND6 and Ndufab1 and LOC100759795 and Ndufs1 and Ndufs5 and Ndufaf2

5. inorganic diphosphatase, EC 3.6.1.1
   diphosphate + h2o => proton + 2 phosphate  (cytosol)
   Genes: Ppa1 or Lhpp or Prune1

6. inorganic diphosphatase, EC 3.6.1.1
   h2o + diphosphate => proton + 2 phosphate  (mitochondrion)
   Genes: LOC100756805

7. Sn-Glycerol-3-Phosphate: (Acceptor) 2-Oxidoreductase
   ubiquinone-10 [mitochondrion] + glycerol 3-phosphate [cytosol] => ubiquinol-10 [mitochondrion] + dihydroxyacetone phosphate [cytosol]
   Genes: Gpd2

8. cytochrome c oxidase, mitochondrial Complex IV, EC 1.9.3.1
   8 proton [mitochondrion] + o2 [mitochondrion] + 4 ferrocytochrome c [mitochondrion] => 2 h2o [mitochondrion] + 4 ferricytochrome c [mitochondrion] + 4 proton [mitochondrial intermembrane space]
   Genes: COX1 and COX2 and COX3 and LOC100770670 and LOC100757022 and LOC100765757 and LOC100768321 and LOC100764001 and LOC100757101 and (LOC100766809 or LOC100768457) and LOC113837268 and LOC103161269 and (LOC100756540 or LOC100767351) and (LOC100764866 or LOC100772782) and LOC103158861 and (LOC100756118 or LOC100759281) and LOC100755207 and LOC100767292 and LOC100764018 and LOC100762701 and LOC100761465 and LOC100759549 and LOC100766959 and LOC100761903 and LOC100756398 and LOC100763079 and LOC100772471 and LOC100751499 and LOC100758725 and LOC100758878 and LOC100768660 and LOC100769017

9. ubiquinol-10 cytochrome c reductase, Complex III
   2 proton [mitochondrion] + ubiquinol-10 [mitochondrion] + 2 ferricytochrome c [mitochondrion] => ubiquinone-10 [mitochondrion] + 2 ferrocytochrome c [mitochondrion] + 4 proton [mitochondrial intermembrane space]
   Genes: (LOC100766805 and LOC100771461 and CYTB and LOC100774773 and LOC100768142 and LOC100750822 and LOC100759002 and LOC100766032 and LOC100763175 and LOC100762374) or (LOC100766805 and LOC100771461 and CYTB and LOC100774773 and LOC100768142 and LOC100750822 and LOC100766032 and LOC100759002 and LOC100763175 and LOC100762374)

10. cytochrome c oxidase, mitochondrial Complex IV
   7.92 proton [mitochondrion] + o2 [mitochondrion] + 4 ferrocytochrome c [mitochondrion] => 1.96 h2o [mitochondrion] + 4 ferricytochrome c [mitochondrion] + 4 proton [mitochondrial intermembrane space] + 0.02 superoxide anion [mitochondrion]
   Genes: COX1 and COX2 and COX3 and LOC100770670 and LOC100757022 and LOC100765757 and LOC100768321 and LOC100764001 and LOC100757101 and (LOC100766809 or LOC100768457) and LOC113837268 and LOC103161269 and (LOC100756540 or LOC100767351) and (LOC100764866 or LOC100772782) and LOC103158861 and (LOC100756118 or LOC100759281) and LOC100755207 and LOC100767292 and LOC100764018 and LOC100762701 and LOC100761465 and LOC100759549 and LOC100766959 and LOC100761903 and LOC100756398 and LOC100763079 and LOC100772471 and LOC100751499 and LOC100758725 and LOC100758878 and LOC100768660 and LOC100769017

Subsystem: OXIDATIVE PHOSPHORYLATION